One subsystem of GCF_001425485 (apachecolab/GEM-Generation-Pipeline), a genome-scale metabolic model of an organism or community that the file does not name: 16 reactions and 13 genes.
The model file names no subsystems; reactions are grouped by the subsystem or pathway that their identifiers have in BiGG, VMH, KEGG or MetaCyc, so a group may be only a fragment of its pathway.

1. N-Acetylneuraminate pyruvate-lyase, EC 2.5.1.56
   N-Acetyl-D-mannosamine + H2O + Phosphoenolpyruvate <-> N-Acetylneuraminate + Phosphate  (cytosol)
   Rhea 19273, 19274; KEGG R01804; MetaNetX MNXR95297

2. Murein polymerizing transglycosylase
   2 Undecaprenyl-diphospho-N-acetylmuramoyl-(N-acetylglucosamine)-L-ala-D-glu-meso-2,6-diaminopimeloyl-D-ala-D-ala [cytosol] -> 2 H+ [cytosol] + Two linked disacharide pentapeptide murein units (uncrosslinked, middle of chain) [periplasm] + 2 Undecaprenyl diphosphate [cytosol]
   Genes: WP_056688856.1 or WP_056689092.1 or WP_056690765.1 or WP_056691600.1 or WP_156382260.1 or (WP_056688856.1 and WP_056690089.1) or (WP_056688856.1 and WP_156382260.1) or (WP_056688856.1 and WP_056690089.1 and WP_056691600.1) or (WP_056688856.1 and WP_056690089.1 and WP_156381921.1) or (WP_056688856.1 and WP_056690089.1 and WP_156382260.1)
   MetaNetX MNXR143249

3. Murein crosslinking transpeptidase 1A:(A2pm->D-ala) (periplasm)
   Two linked disacharide pentapeptide murein units (uncrosslinked, middle of chain) -> D-Alanine + Two disacharide linked murein units, pentapeptide crosslinked tetrapeptide (A2pm->D-ala) (middle of chain)  (periplasm)
   Genes: WP_056691600.1
   MetaNetX MNXR101426

4. Murein D,D-carboxypeptidase (murein5px4p) (periplasm), EC 3.4.16.4
   H2O + Two disacharide linked murein units, pentapeptide crosslinked tetrapeptide (A2pm->D-ala) (middle of chain) -> D-Alanine + Two disacharide linked murein units, tetrapeptide corsslinked tetrapeptide (A2pm->D-ala) (middle of chain)  (periplasm)
   Genes: WP_056691957.1 or WP_200944650.1
   MetaNetX MNXR143206

5. Murein L,D-carboxypeptidase (murein5px4p) (periplasm), EC 3.4.17.13
   H2O + Two disacharide linked murein units, pentapeptide crosslinked tetrapeptide (A2pm->D-ala) (middle of chain) -> D-Alanyl-D-alanine + Two disacharide linked murein units, tripeptide crosslinked tetrapeptide (A2pm->D-ala) (middle of chain)  (periplasm)
   Genes: WP_056690811.1 or WP_056694580.1 or WP_056694982.1 or WP_056696032.1
   MetaNetX MNXR143237

6. Murein crosslinking transpeptidase 1B:(A2pm->A2pm) (periplasm)
   Two linked disacharide pentapeptide murein units (uncrosslinked, middle of chain) -> D-Alanyl-D-alanine + Two disacharide linked murein units, pentapeptide corsslinked tripeptide (A2pm->A2pm) (middle of chain)  (periplasm)
   Genes: WP_056690811.1 or WP_056691600.1 or WP_056694580.1
   MetaNetX MNXR143204

7. Murein L,D-carboxypeptidase (murein5px3p) (periplasm), EC 3.4.17.13
   H2O + Two disacharide linked murein units, pentapeptide corsslinked tripeptide (A2pm->A2pm) (middle of chain) -> D-Alanyl-D-alanine + Two disacharide linked murein units, tripeptide crosslinked tripeptide (A2pm->A2pm) (middle of chain)  (periplasm)
   Genes: WP_056690811.1 or WP_056694580.1 or WP_056694982.1 or WP_056696032.1
   MetaNetX MNXR143241

8. Murein D,D-carboxypeptidase (murein5p5p) (periplasm), EC 3.4.16.4
   H2O + Two linked disacharide pentapeptide murein units (uncrosslinked, middle of chain) -> D-Alanine + Two linked disacharide pentapeptide and tetrapeptide murein units (uncrosslinked, middle of chain)  (periplasm)
   Genes: WP_056691957.1 or WP_200944650.1
   MetaNetX MNXR101431

9. Murein D,D-carboxypeptidase (murein5p4p) (periplasm), EC 3.4.16.4
   H2O + Two linked disacharide pentapeptide and tetrapeptide murein units (uncrosslinked, middle of chain) -> D-Alanine + Two linked disacharide tetrapeptide murein units (uncrosslinked, middle of chain)  (periplasm)
   Genes: WP_056691957.1 or WP_200944650.1
   MetaNetX MNXR143208

10. Murein L,D-carboxypeptidase (murein4p4p) (periplasm), EC 3.4.17.13
   H2O + Two linked disacharide tetrapeptide murein units (uncrosslinked, middle of chain) -> D-Alanine + Two linked disacharide tetrapeptide and tripeptide murein units (uncrosslinked, middle of chain)  (periplasm)
   Genes: WP_056690811.1 or WP_056694580.1 or WP_056694982.1 or WP_056696032.1
   MetaNetX MNXR143238

11. Murein L,D-carboxypeptidase (murein4p3p) (periplasm), EC 3.4.17.13
   H2O + Two linked disacharide tetrapeptide and tripeptide murein units (uncrosslinked, middle of chain) -> D-Alanine + Two linked disacharide tripeptide murein units (uncrosslinked, middle of chain)  (periplasm)
   Genes: WP_056690811.1 or WP_056694580.1 or WP_056694982.1 or WP_056696032.1
   MetaNetX MNXR143240

12. Murein L,D-carboxypeptidase (murein5p5p) (periplasm), EC 3.4.17.13
   H2O + Two linked disacharide pentapeptide murein units (uncrosslinked, middle of chain) -> D-Alanyl-D-alanine + Two linked disacharide pentapeptide and tripeptide murein units (uncrosslinked, middle of chain)  (periplasm)
   Genes: WP_056690811.1 or WP_056694580.1 or WP_056694982.1 or WP_056696032.1
   MetaNetX MNXR143239

13. Murein D,D-carboxypeptidase (murein5p3p) (periplasm), EC 3.4.16.4
   H2O + Two linked disacharide pentapeptide and tripeptide murein units (uncrosslinked, middle of chain) -> D-Alanine + Two linked disacharide tetrapeptide and tripeptide murein units (uncrosslinked, middle of chain)  (periplasm)
   Genes: WP_056691957.1 or WP_200944650.1
   MetaNetX MNXR143209

14. Murein polymerizing transglycosylase 2 (three linked units)
   Two linked disacharide pentapeptide murein units (uncrosslinked, middle of chain) [periplasm] + Undecaprenyl-diphospho-N-acetylmuramoyl-(N-acetylglucosamine)-L-ala-D-glu-meso-2,6-diaminopimeloyl-D-ala-D-ala [cytosol] -> H+ [cytosol] + Three linked disacharide pentapeptide murein units (uncrosslinked, middle of chain) [periplasm] + Undecaprenyl diphosphate [cytosol]
   Genes: WP_056688856.1 or WP_156382260.1 or (WP_056688856.1 and WP_056690089.1) or (WP_056688856.1 and WP_156382260.1) or (WP_056688856.1 and WP_056690089.1 and WP_056691600.1) or (WP_056688856.1 and WP_056690089.1 and WP_156381921.1) or (WP_056688856.1 and WP_056690089.1 and WP_156382260.1)
   MetaNetX MNXR143250

15. Murein crosslinking transpeptidase 1A:(A2pm->D-ala) (periplasm)
   Three linked disacharide pentapeptide murein units (uncrosslinked, middle of chain) -> 2 D-Alanine + Three disacharide linked murein units (pentapeptide crosslinked tetrapeptide (A2pm->D-ala) tetrapeptide corsslinked tetrapeptide (A2pm->D-ala)) (middle of chain)  (periplasm)
   Genes: WP_056691600.1
   MetaNetX MNXR143205

16. Murein D,D-carboxypeptidase (murein5px4px4p) (periplasm), EC 3.4.16.4
   H2O + Three disacharide linked murein units (pentapeptide crosslinked tetrapeptide (A2pm->D-ala) tetrapeptide corsslinked tetrapeptide (A2pm->D-ala)) (middle of chain) -> D-Alanine + Three disacharide linked murein units (tetrapeptide crosslinked tetrapeptide (A2pm->D-ala) & tetrapeptide corsslinked tetrapeptide (A2pm->D-ala)) (middle of chain)  (periplasm)
   Genes: WP_056691957.1 or WP_200944650.1
   MetaNetX MNXR143207

Subsystem: Murein Biosynthesis